Pathway: 2-Oxocarboxylic acid metabolism - Rhodophyticola sp. CCM32
KEGG pathway boo01210
Organism: Rhodophyticola sp. CCM32 (Prokaryotes > Bacteria > Alphaproteobacteria > Rhodophyticola)
Genes are placed on KEGG's reference pathway by orthology. The organism may not use every step.
Class: Pathway map

2-Oxocarboxylic acids, also called 2-oxo acids and alpha-keto acids, are the most elementary set of metabolites that includes pyruvate (2-oxopropanoate), 2-oxobutanoate, oxaloacetate (2-oxosuccinate) and 2-oxoglutarate. This diagram illustrates the architecture of chain extension and modification reaction modules for 2-oxocarboxylic acids. The chain extension module RM001 is a tricarboxylic pathway where acetyl-CoA derived carbon is used to extend the chain length by one. The chain modification modules RM002 (including RM032) and RM033, together with a reductive amination step (RC00006 or RC00036), generate basic and branched-chain amino acids, respectively. The modification module RM030 is used in the biosynthesis of glucosinolates, a class of plant secondary metabolites, for conversion to oxime followed by addition of thio-glucose moiety. Furthermore, the chain extension from 2-oxoadipate to 2-oxosuberate is followed by coenzyme B biosynthesis in methonogenic archaea.

Valine/isoleucine biosynthesis, pyruvate => valine / 2-oxobutanoate => isoleucine (module M00019, complete in this genome)
Step 1: Pyruvate => (S)-2-Acetolactate. (S)-2-Acetolactate + CO2 <=> 2 Pyruvate (R00226, EC 2.2.1.6). Catalysed by acetolactate synthase I/II/III large subunit: E2K80_05295, E2K80_06895, E2K80_07060, E2K80_08195, E2K80_09980, E2K80_17980; acetolactate synthase I/III small subunit: ilvN (E2K80_08205).
Step 2: (S)-2-Acetolactate <=> 3-Hydroxy-3-methyl-2-oxobutanoic acid (R05071, EC 1.1.1.86). Catalysed by ketol-acid reductoisomerase: ilvC (E2K80_13485).
Step 3: 3-Hydroxy-3-methyl-2-oxobutanoic acid => (R)-2,3-Dihydroxy-3-methylbutanoate. (R)-2,3-Dihydroxy-3-methylbutanoate + NADP+ <=> 3-Hydroxy-3-methyl-2-oxobutanoic acid + NADPH + H+ (R04440, EC 1.1.1.86). Catalysed by ketol-acid reductoisomerase: ilvC.
Alternative to steps 2-3: (S)-2-Acetolactate => (R)-2,3-Dihydroxy-3-methylbutanoate. (R)-2,3-Dihydroxy-3-methylbutanoate + NADP+ <=> (S)-2-Acetolactate + NADPH + H+ (R04439, EC 1.1.1.86). Catalysed by ketol-acid reductoisomerase: ilvC.
Step 4: (R)-2,3-Dihydroxy-3-methylbutanoate => 3-Methyl-2-oxobutanoic acid. (R)-2,3-Dihydroxy-3-methylbutanoate <=> 3-Methyl-2-oxobutanoic acid + H2O (R04441, EC 4.2.1.9). Catalysed by dihydroxy-acid dehydratase: ilvD (E2K80_16255).
Step 5: 3-Methyl-2-oxobutanoic acid <=> L-Valine. L-Valine + 2-Oxoglutarate <=> 3-Methyl-2-oxobutanoic acid + L-Glutamate (R01214, EC 2.6.1.42). Catalysed by branched-chain amino acid aminotransferase: E2K80_01820, E2K80_15780, E2K80_16420.
Step 6: New starting compound: 2-Oxobutanoate => (S)-2-Aceto-2-hydroxybutanoate. Pyruvate + 2-Oxobutanoate <=> (S)-2-Aceto-2-hydroxybutanoate + CO2 (R08648, EC 2.2.1.6). Catalysed by acetolactate synthase I/II/III large subunit: E2K80_05295, E2K80_06895, E2K80_07060, E2K80_08195, E2K80_09980, E2K80_17980; acetolactate synthase I/III small subunit: ilvN.
Step 7: (S)-2-Aceto-2-hydroxybutanoate <=> (R)-3-Hydroxy-3-methyl-2-oxopentanoate (R05069, EC 1.1.1.86). Catalysed by ketol-acid reductoisomerase: ilvC.
Step 8: (R)-3-Hydroxy-3-methyl-2-oxopentanoate => (R)-2,3-Dihydroxy-3-methylpentanoate. (R)-2,3-Dihydroxy-3-methylpentanoate + NADP+ <=> (R)-3-Hydroxy-3-methyl-2-oxopentanoate + NADPH + H+ (R05068, EC 1.1.1.86). Catalysed by ketol-acid reductoisomerase: ilvC.
Step 9: (R)-2,3-Dihydroxy-3-methylpentanoate => (S)-3-Methyl-2-oxopentanoic acid. (R)-2,3-Dihydroxy-3-methylpentanoate <=> (S)-3-Methyl-2-oxopentanoic acid + H2O (R05070, EC 4.2.1.9). Catalysed by dihydroxy-acid dehydratase: ilvD.
Step 10: (S)-3-Methyl-2-oxopentanoic acid <=> L-Isoleucine. L-Isoleucine + 2-Oxoglutarate <=> (S)-3-Methyl-2-oxopentanoic acid + L-Glutamate (R02199, EC 2.6.1.42). Catalysed by branched-chain amino acid aminotransferase: E2K80_01820, E2K80_15780, E2K80_16420.

Citrate cycle, first carbon oxidation, oxaloacetate => 2-oxoglutarate (module M00010, complete in this genome)
Step 1: Oxaloacetate + Acetyl-CoA => Citrate. Citrate + CoA <=> Acetyl-CoA + H2O + Oxaloacetate (R00351, EC 2.3.3.1). Catalysed by citrate synthase: gltA (E2K80_08335).
Step 2: Citrate => Isocitrate. Citrate <=> cis-Aconitate + H2O (R01325, EC 4.2.1.3). Catalysed by aconitate hydratase A / 2-methylisocitrate dehydratase: acnA (E2K80_04250). Then: Isocitrate <=> cis-Aconitate + H2O (R01900, EC 4.2.1.3). Catalysed by aconitate hydratase A / 2-methylisocitrate dehydratase: acnA. Alternatively: Citrate <=> Isocitrate (R01324, EC 4.2.1.3). Catalysed by aconitate hydratase A / 2-methylisocitrate dehydratase: acnA.
Step 3: Isocitrate => 2-Oxoglutarate. Isocitrate + NADP+ <=> Oxalosuccinate + NADPH + H+ (R01899, EC 1.1.1.42). Catalysed by isocitrate dehydrogenase: E2K80_06330. Then: Oxalosuccinate <=> 2-Oxoglutarate + CO2 (R00268, EC 1.1.1.42). Catalysed by isocitrate dehydrogenase: E2K80_06330. Alternatively: Isocitrate + NADP+ <=> 2-Oxoglutarate + CO2 + NADPH + H+ (R00267, EC 1.1.1.42). Catalysed by isocitrate dehydrogenase: E2K80_06330.

Ornithine biosynthesis, glutamate => ornithine (module M00028, complete in this genome)
Step 1: L-Glutamate => N-Acetyl-L-glutamate. Acetyl-CoA + L-Glutamate <=> CoA + N-Acetyl-L-glutamate (R00259, EC 2.3.1.1). Catalysed by glutamate N-acetyltransferase / amino-acid N-acetyltransferase: argJ (E2K80_16330); N-acetylglutamate synthase: E2K80_15610.
Step 2: N-Acetyl-L-glutamate => N-Acetyl-L-glutamate 5-phosphate. ATP + N-Acetyl-L-glutamate <=> ADP + N-Acetyl-L-glutamate 5-phosphate (R02649, EC 2.7.2.8). Catalysed by acetylglutamate kinase: argB (E2K80_17905).
Step 3: N-Acetyl-L-glutamate 5-phosphate => N-Acetyl-L-glutamate 5-semialdehyde. N-Acetyl-L-glutamate 5-semialdehyde + Orthophosphate + NADP+ <=> N-Acetyl-L-glutamate 5-phosphate + NADPH + H+ (R03443, EC 1.2.1.38). Catalysed by N-acetyl-gamma-glutamyl-phosphate reductase: E2K80_06035.
Step 4: N-Acetyl-L-glutamate 5-semialdehyde => N-Acetylornithine. N-Acetylornithine + 2-Oxoglutarate <=> N-Acetyl-L-glutamate 5-semialdehyde + L-Glutamate (R02283, EC 2.6.1.11). Catalysed by acetylornithine/N-succinyldiaminopimelate aminotransferase: E2K80_10070.
Step 5: N-Acetylornithine => L-Ornithine. N-Acetylornithine + H2O <=> Acetate + L-Ornithine (R00669, EC 3.5.1.16). Catalysed by acetylornithine deacetylase: argE (E2K80_09130), E2K80_11955. Alternatively: N-Acetylornithine + L-Glutamate <=> L-Ornithine + N-Acetyl-L-glutamate (R02282, EC 2.3.1.35). Catalysed by glutamate N-acetyltransferase / amino-acid N-acetyltransferase: argJ.

Leucine biosynthesis, 2-oxoisovalerate => 2-oxoisocaproate (module M00432, complete in this genome)
Step 1: 3-Methyl-2-oxobutanoic acid + Acetyl-CoA => alpha-Isopropylmalate. alpha-Isopropylmalate + CoA <=> Acetyl-CoA + 3-Methyl-2-oxobutanoic acid + H2O (R01213, EC 2.3.3.13). Catalysed by 2-isopropylmalate synthase: E2K80_07665, E2K80_18520.
Step 2: alpha-Isopropylmalate => (2R,3S)-3-Isopropylmalate. alpha-Isopropylmalate <=> 2-Isopropylmaleate + H2O (R03968, EC 4.2.1.33). Catalysed by 3-isopropylmalate/(R)-2-methylmalate dehydratase large subunit: leuC (E2K80_13950); 3-isopropylmalate/(R)-2-methylmalate dehydratase small subunit: leuD (E2K80_13930). Then: (2R,3S)-3-Isopropylmalate <=> 2-Isopropylmaleate + H2O (R04001, EC 4.2.1.33). Catalysed by 3-isopropylmalate/(R)-2-methylmalate dehydratase large subunit: leuC; 3-isopropylmalate/(R)-2-methylmalate dehydratase small subunit: leuD.
Step 3: (2R,3S)-3-Isopropylmalate => 4-Methyl-2-oxopentanoate. (2R,3S)-3-Isopropylmalate + NAD+ <=> (2S)-2-Isopropyl-3-oxosuccinate + NADH + H+ (R04426, EC 1.1.1.85). Catalysed by 3-isopropylmalate dehydrogenase: leuB (E2K80_13905). Then: 4-Methyl-2-oxopentanoate + CO2 <=> (2S)-2-Isopropyl-3-oxosuccinate (R01652). Non-enzymatic.

Isoleucine biosynthesis, pyruvate => 2-oxobutanoate (module M00535, partly present)
Step 1: Pyruvate => (R)-2-Methylmalate. Reaction R07399. No gene is listed for this step.
Step 2: (R)-2-Methylmalate => 2-Methylmaleate. (R)-2-Methylmalate <=> 2-Methylmaleate + H2O (R03896, EC 4.2.1.35). Catalysed by 3-isopropylmalate/(R)-2-methylmalate dehydratase large subunit: leuC; 3-isopropylmalate/(R)-2-methylmalate dehydratase small subunit: leuD.
Step 3: 2-Methylmaleate => D-erythro-3-Methylmalate. 2-Methylmaleate + H2O <=> D-erythro-3-Methylmalate (R03898, EC 4.2.1.35). Catalysed by 3-isopropylmalate/(R)-2-methylmalate dehydratase large subunit: leuC; 3-isopropylmalate/(R)-2-methylmalate dehydratase small subunit: leuD.
Step 4: D-erythro-3-Methylmalate => 2-Oxobutanoate. 2-Oxobutanoate + CO2 + NADH + H+ <=> D-erythro-3-Methylmalate + NAD+ (R00994, EC 1.1.1.85). Catalysed by 3-isopropylmalate dehydrogenase: leuB.

Further reactions
L-Aspartate => 4-Phospho-L-aspartate. ATP + L-Aspartate <=> ADP + 4-Phospho-L-aspartate (R00480, EC 2.7.2.4). Catalysed by aspartate kinase: E2K80_01120.
4-Phospho-L-aspartate => L-Aspartate 4-semialdehyde. L-Aspartate 4-semialdehyde + Orthophosphate + NADP+ <=> 4-Phospho-L-aspartate + NADPH + H+ (R02291, EC 1.2.1.11). Catalysed by aspartate-semialdehyde dehydrogenase: E2K80_15015.
Links 2-Oxoglutarate + L-Phenylalanine and L-Glutamate + Phenylpyruvate. L-Phenylalanine + 2-Oxoglutarate <=> Phenylpyruvate + L-Glutamate (R00694, EC 2.6.1.1). Catalysed by aspartate aminotransferase: E2K80_04195, E2K80_05310; aspartate aminotransferase: E2K80_15160.
Links 2-Oxoglutarate + L-Tyrosine and L-Glutamate + 3-(4-Hydroxyphenyl)pyruvate. L-Tyrosine + 2-Oxoglutarate <=> 3-(4-Hydroxyphenyl)pyruvate + L-Glutamate (R00734, EC 2.6.1.1). Catalysed by aspartate aminotransferase: E2K80_04195, E2K80_05310; aspartate aminotransferase: E2K80_15160.
2-Oxoglutarate => Succinyl-CoA. 2-Oxoglutarate + CoA + NAD+ <=> Succinyl-CoA + CO2 + NADH + H+ (R08549, EC 1.2.1.105). Catalysed by 2-oxoglutarate dehydrogenase E1 component: E2K80_02020; dihydrolipoyl dehydrogenase: lpdA (E2K80_02035), lpdA (E2K80_09785); 2-oxoglutarate dehydrogenase E2 component (dihydrolipoamide succinyltransferase): odhB (E2K80_02025).
2-Oxoadipate => Glutaryl-CoA. 2-Oxoadipate + CoA + NAD+ <=> Glutaryl-CoA + CO2 + NADH + H+ (R01933, EC 1.2.1.-). Catalysed by dihydrolipoyl dehydrogenase: lpdA; 2-oxoglutarate dehydrogenase E2 component (dihydrolipoamide succinyltransferase): odhB.
Pyruvate => Acetyl-CoA. Pyruvate + CoA + NAD+ <=> Acetyl-CoA + CO2 + NADH + H+ (R00209, EC 1.2.1.104). Catalysed by pyruvate dehydrogenase E1 component subunit alpha: pdhA (E2K80_02880); pyruvate dehydrogenase E1 component subunit beta: E2K80_02875; dihydrolipoyl dehydrogenase: lpdA; pyruvate dehydrogenase E2 component (dihydrolipoyllysine-residue acetyltransferase): E2K80_02870, E2K80_04170.
3-Methyl-2-oxobutanoic acid => 2-Methylpropanoyl-CoA. 3-Methyl-2-oxobutanoic acid + CoA + NAD+ <=> 2-Methylpropanoyl-CoA + CO2 + NADH + H+ (R01210, EC 1.2.1.25). Catalysed by dihydrolipoyl dehydrogenase: lpdA; 2-oxoisovalerate dehydrogenase E1 component: E2K80_07040.
2-Oxobutanoate <=> (S)-2-Aminobutanoate. (S)-2-Aminobutanoate + 2-Oxoglutarate <=> 2-Oxobutanoate + L-Glutamate (R10991, EC 2.6.1.42). Catalysed by branched-chain amino acid aminotransferase: E2K80_01820, E2K80_15780, E2K80_16420.
(S)-3-Methyl-2-oxopentanoic acid => (S)-2-Methylbutanoyl-CoA. (S)-3-Methyl-2-oxopentanoic acid + CoA + NAD+ <=> (S)-2-Methylbutanoyl-CoA + CO2 + NADH + H+ (R03171, EC 1.2.1.25). Catalysed by dihydrolipoyl dehydrogenase: lpdA; 2-oxoisovalerate dehydrogenase E1 component: E2K80_07040.
Oxaloacetate <=> L-Aspartate. L-Aspartate + 2-Oxoglutarate <=> Oxaloacetate + L-Glutamate (R00355, EC 2.6.1.1). Catalysed by aspartate aminotransferase: E2K80_04195, E2K80_05310; aspartate aminotransferase: E2K80_15160.
alpha-Isopropylmalate => (2R,3S)-3-Isopropylmalate. (2R,3S)-3-Isopropylmalate <=> alpha-Isopropylmalate (R10170, EC 4.2.1.33). Catalysed by 3-isopropylmalate/(R)-2-methylmalate dehydratase large subunit: leuC; 3-isopropylmalate/(R)-2-methylmalate dehydratase small subunit: leuD.
(2R,3S)-3-Isopropylmalate => 4-Methyl-2-oxopentanoate. (2R,3S)-3-Isopropylmalate + NAD+ <=> 4-Methyl-2-oxopentanoate + CO2 + NADH + H+ (R10052, EC 1.1.1.85). Catalysed by 3-isopropylmalate dehydrogenase: leuB.
4-Methyl-2-oxopentanoate <=> L-Leucine. L-Leucine + 2-Oxoglutarate <=> 4-Methyl-2-oxopentanoate + L-Glutamate (R01090, EC 2.6.1.42). Catalysed by branched-chain amino acid aminotransferase: E2K80_01820, E2K80_15780, E2K80_16420.
4-Methyl-2-oxopentanoate => 3-Methylbutanoyl-CoA. 4-Methyl-2-oxopentanoate + CoA + NAD+ <=> 3-Methylbutanoyl-CoA + CO2 + NADH + H+ (R01651, EC 1.2.1.25). Catalysed by dihydrolipoyl dehydrogenase: lpdA; 2-oxoisovalerate dehydrogenase E1 component: E2K80_07040.
L-Alanine <=> Pyruvate. L-Alanine + Glyoxylate <=> Pyruvate + Glycine (R00369, EC 2.6.1.44). Catalysed by alanine-glyoxylate transaminase / serine-glyoxylate transaminase / serine-pyruvate transaminase: E2K80_08985.
2-(2'-Methylthio)ethylmalic acid <=> 3-(2'-Methylthio)ethylmalic acid (R08620, EC 4.2.1.170). Catalysed by 3-isopropylmalate/(R)-2-methylmalate dehydratase large subunit: leuC.
Links 2-Oxo-5-methylthiopentanoic acid and Homomethionine. 2-Oxo-5-methylthiopentanoic acid + L-Amino acid <=> Homomethionine + 2-Oxo acid (R08622, EC 2.6.1.-). Catalysed by branched-chain amino acid aminotransferase: E2K80_01820, E2K80_15780, E2K80_16420.
2-(3'-Methylthio)propylmalic acid <=> 3-(3'-Methylthio)propylmalic acid (R08624, EC 4.2.1.170). Catalysed by 3-isopropylmalate/(R)-2-methylmalate dehydratase large subunit: leuC.
Links 2-Oxo-6-methylthiohexanoic acid and Dihomomethionine. 2-Oxo-6-methylthiohexanoic acid + L-Amino acid <=> Dihomomethionine + 2-Oxo acid (R08626, EC 2.6.1.-). Catalysed by branched-chain amino acid aminotransferase: E2K80_01820, E2K80_15780, E2K80_16420.
2-(4'-Methylthio)butylmalic acid <=> 3-(4'-Methylthio)butylmalic acid (R08628, EC 4.2.1.170). Catalysed by 3-isopropylmalate/(R)-2-methylmalate dehydratase large subunit: leuC.
2-(5'-Methylthio)pentylmalic acid <=> 3-(5'-Methylthio)pentylmalic acid (R08634, EC 4.2.1.170). Catalysed by 3-isopropylmalate/(R)-2-methylmalate dehydratase large subunit: leuC.
2-(6'-Methylthio)hexylmalic acid <=> 3-(6'-Methylthio)hexylmalic acid (R08641, EC 4.2.1.170). Catalysed by 3-isopropylmalate/(R)-2-methylmalate dehydratase large subunit: leuC.
2-(7'-Methylthio)heptylmalic acid <=> 3-(7'-Methylthio)heptylmalic acid (R08645, EC 4.2.1.170). Catalysed by 3-isopropylmalate/(R)-2-methylmalate dehydratase large subunit: leuC.

Modules complete in this genome
Valine/isoleucine biosynthesis, pyruvate => valine / 2-oxobutanoate => isoleucine (M00019)
Ornithine biosynthesis, glutamate => ornithine (M00028)
Citrate cycle, first carbon oxidation, oxaloacetate => 2-oxoglutarate (M00010)
Citrate cycle, second carbon oxidation, 2-oxoglutarate => oxaloacetate (M00011)
Leucine biosynthesis, 2-oxoisovalerate => 2-oxoisocaproate (M00432)
Pyruvate oxidation, pyruvate => acetyl-CoA (M00307)
